Path2Models BMID000000142037: genome-scale metabolic model of Clostridium botulinum (strain ATCC 19397 / Type A)
Generated automatically from KEGG and MetaCyc with the SuBliMinaL Toolbox for the Path2Models project (PMID 24180668). The file also holds 1595 placeholder transport steps without genes, one for each metabolite, which are not listed.

The model has 1596 reactions, 3127 metabolites and 1216 genes. Metabolites by compartment: intracellular 1547, extracellular 1547, biomass 33.
The model assigns no subsystems; reactions are grouped by the KEGG pathway of their KEGG reaction, so a group may be only a fragment of its pathway. Arrows are two-way because the pipeline did not curate directions.

Subsystems (reactions, genes):
- Reactions with no subsystem: 619, 402
- Purine metabolism: 98, 106
- Pyrimidine metabolism: 81, 82
- Porphyrin and chlorophyll metabolism: 57, 49
- Glycolysis / Gluconeogenesis: 45, 68
- Fatty acid biosynthesis: 44, 13
- Amino sugar and nucleotide sugar metabolism: 40, 57
- Cysteine and methionine metabolism: 39, 63
- Arginine and proline metabolism: 38, 58
- Pyruvate metabolism: 31, 55
- Methane metabolism: 27, 55
- Pentose phosphate pathway: 27, 40
- Aminoacyl-tRNA biosynthesis: 27, 59
- Glycine, serine and threonine metabolism: 26, 46
- Butanoate metabolism: 25, 41
- Fructose and mannose metabolism: 24, 32
- Carbon fixation pathways in prokaryotes: 24, 57
- One carbon pool by folate: 24, 23
- Pantothenate and CoA biosynthesis: 24, 27
- Glycerophospholipid metabolism: 24, 27
- Alanine, aspartate and glutamate metabolism: 23, 54
- Nicotinate and nicotinamide metabolism: 22, 23
- Glyoxylate and dicarboxylate metabolism: 21, 21
- Folate biosynthesis: 20, 15
- Carbon fixation in photosynthetic organisms: 19, 40
- Citrate cycle (TCA cycle): 19, 24
- Lysine biosynthesis: 17, 30
- Phenylalanine, tyrosine and tryptophan biosynthesis: 17, 28
- Starch and sucrose metabolism: 16, 25
- Nitrogen metabolism: 16, 21
- Vitamin B6 metabolism: 16, 9
- Valine, leucine and isoleucine degradation: 15, 13
- Glycerolipid metabolism: 15, 22
- Peptidoglycan biosynthesis: 15, 21
- Terpenoid backbone biosynthesis: 14, 20
- Thiamine metabolism: 14, 18
- Galactose metabolism: 13, 16
- Histidine metabolism: 13, 25
- Tyrosine metabolism: 13, 10
- Tryptophan metabolism: 12, 9
- Valine, leucine and isoleucine biosynthesis: 12, 6
- Benzoate degradation: 11, 12
- Riboflavin metabolism: 11, 16
- Biotin metabolism: 11, 10
- Fatty acid degradation: 9, 13
- Sulfur metabolism: 9, 16
- Phenylalanine metabolism: 9, 20
- Selenocompound metabolism: 9, 15
- Propanoate metabolism: 8, 14
- Ubiquinone and other terpenoid-quinone biosynthesis: 8, 6
- beta-Alanine metabolism: 8, 9
- Chloroalkane and chloroalkene degradation: 8, 7
- D-Glutamine and D-glutamate metabolism: 7, 20
- Lysine degradation: 6, 7
- Glutathione metabolism: 6, 4
- Streptomycin biosynthesis: 6, 8
- Steroid degradation: 6, 0
- Biosynthesis of unsaturated fatty acids: 5, 5
- Taurine and hypotaurine metabolism: 5, 14
- Pentose and glucuronate interconversions: 4, 6
- Ascorbate and aldarate metabolism: 4, 5
- Polyketide sugar unit biosynthesis: 4, 6
- Polycyclic aromatic hydrocarbon degradation: 4, 1
- Inositol phosphate metabolism: 3, 4
- Cyanoamino acid metabolism: 3, 9
- Glucosinolate biosynthesis: 3, 2
- Isoquinoline alkaloid biosynthesis: 3, 5
- Xylene degradation: 3, 5
- Naphthalene degradation: 3, 2
- Biosynthesis of siderophore group nonribosomal peptides: 3, 2
- D-Arginine and D-ornithine metabolism: 3, 0
- Fatty acid elongation: 2, 2
- Tropane, piperidine and pyridine alkaloid biosynthesis: 2, 9
- Dioxin degradation: 2, 5
- D-Alanine metabolism: 2, 10
- Butirosin and neomycin biosynthesis: 2, 5
- Aminobenzoate degradation: 2, 4
- Lipoic acid metabolism: 2, 4
- Ether lipid metabolism: 2, 1
- Sphingolipid metabolism: 2, 1
- Synthesis and degradation of ketone bodies: 1, 1
- Novobiocin biosynthesis: 1, 4
- Caprolactam degradation: 1, 1
- Biosynthesis of vancomycin group antibiotics: 1, 2
- Tetracycline biosynthesis: 1, 4
- Aflatoxin biosynthesis: 1, 4
- Nitrotoluene degradation: 1, 7
- Zeatin biosynthesis: 1, 1
- N-Glycan biosynthesis: 1, 1
- Biosynthesis of ansamycins: 1, 2
- Limonene and pinene degradation: 1, 1
- Bisphenol degradation: 1, 1
- Primary bile acid biosynthesis: 1, 1
- Styrene degradation: 1, 3
- Chlorocyclohexane and chlorobenzene degradation: 1, 3
- C5-Branched dibasic acid metabolism: 1, 0

Biomass reaction BIOMASS_REACTION: glycine + L-tyrosine zwitterion + L-aspartate(1-) + L-lysinium(1+) + L-threonine zwitterion + L-isoleucine zwitterion + L-leucine zwitterion + L-valine zwitterion + L-argininium(1+) + L-asparagine zwitterion + glutamate(1-) + L-glutamine zwitterion + L-proline + L-histidine zwitterion + L-alanine zwitterion + L-serine + L-cysteine zwitterion + L-methionine zwitterion + L-phenylalanine + L-tryptophan zwitterion + AMP + GMP(3-) + CMP + UMP(2-) + dAMP + dGMP(2-) + dCMP(2-) + dTMP + glycogen + ATP => ADP + phosphate + biomass